# Biotin metabolism - Klebsiella sp. MPUS7
KEGG pathway klp00780
Organism: Klebsiella sp. MPUS7 (Prokaryotes > Bacteria > Enterobacteria > Klebsiella)
Derived from the reference map by orthology, which does not show that the pathway is active here.
Only part of this genome's gene assignments is listed here.
Class: Metabolism > Metabolism of cofactors and vitamins

[Pimeloyl-ACP biosynthesis, BioC-BioH pathway, malonyl-ACP => pimeloyl-ACP (module M00572, complete in this genome)]
1. Malonyl-[acyl-carrier protein] => Malonyl-[acp] methyl ester. S-Adenosyl-L-methionine + Malonyl-[acyl-carrier protein] <=> S-Adenosyl-L-homocysteine + Malonyl-[acp] methyl ester (R09543, EC 2.1.1.197). Catalysed by malonyl-CoA O-methyltransferase: bioC (GUC22_18505).
2. Malonyl-[acp] methyl ester => 3-Ketoglutaryl-[acp] methyl ester. Malonyl-[acp] methyl ester + Malonyl-[acyl-carrier protein] <=> 3-Ketoglutaryl-[acp] methyl ester + CO2 + Acyl-carrier protein (R10115, EC 2.3.1.41). Catalysed by 3-oxoacyl-[acyl-carrier-protein] synthase I: fabB (GUC22_07220).
3. 3-Ketoglutaryl-[acp] methyl ester => 3-Hydroxyglutaryl-[acp] methyl ester. 3-Ketoglutaryl-[acp] methyl ester + NADPH + H+ <=> 3-Hydroxyglutaryl-[acp] methyl ester + NADP+ (R10116, EC 1.1.1.100). Catalysed by 3-oxoacyl-[acyl-carrier protein] reductase: GUC22_12640.
4. 3-Hydroxyglutaryl-[acp] methyl ester => Enoylglutaryl-[acp] methyl ester. 3-Hydroxyglutaryl-[acp] methyl ester <=> Enoylglutaryl-[acp] methyl ester + H2O (R10117, EC 4.2.1.59). Catalysed by 3-hydroxyacyl-[acyl-carrier-protein] dehydratase: fabZ (GUC22_21975).
5. Enoylglutaryl-[acp] methyl ester => Glutaryl-[acp] methyl ester. Enoylglutaryl-[acp] methyl ester + NADPH + H+ <=> Glutaryl-[acp] methyl ester + NADP+ (R10118, EC 1.3.1.10). Catalysed by enoyl-[acyl-carrier protein] reductase I: fabI (GUC22_15060).
6. Glutaryl-[acp] methyl ester => 3-Ketopimeloyl-[acp] methyl ester. Glutaryl-[acp] methyl ester + Malonyl-[acyl-carrier protein] <=> 3-Ketopimeloyl-[acp] methyl ester + CO2 + Acyl-carrier protein (R10119, EC 2.3.1.41). Catalysed by 3-oxoacyl-[acyl-carrier-protein] synthase I: fabB.
7. 3-Ketopimeloyl-[acp] methyl ester => 3-Hydroxypimeloyl-[acp] methyl ester. 3-Ketopimeloyl-[acp] methyl ester + NADPH + H+ <=> 3-Hydroxypimeloyl-[acp] methyl ester + NADP+ (R10120, EC 1.1.1.100). Catalysed by 3-oxoacyl-[acyl-carrier protein] reductase: GUC22_12640.
8. 3-Hydroxypimeloyl-[acp] methyl ester => Enoylpimeloyl-[acp] methyl ester. 3-Hydroxypimeloyl-[acp] methyl ester <=> Enoylpimeloyl-[acp] methyl ester + H2O (R10121, EC 4.2.1.59). Catalysed by 3-hydroxyacyl-[acyl-carrier-protein] dehydratase: fabZ.
9. Enoylpimeloyl-[acp] methyl ester => Pimeloyl-[acyl-carrier protein] methyl ester. Enoylpimeloyl-[acp] methyl ester + NADPH + H+ <=> Pimeloyl-[acyl-carrier protein] methyl ester + NADP+ (R10122, EC 1.3.1.10). Catalysed by enoyl-[acyl-carrier protein] reductase I: fabI.
10. Pimeloyl-[acyl-carrier protein] methyl ester => Pimeloyl-[acyl-carrier protein]. Pimeloyl-[acyl-carrier protein] methyl ester + H2O <=> Pimeloyl-[acyl-carrier protein] + Methanol (R09725, EC 3.1.1.85). Catalysed by pimeloyl-[acyl-carrier protein] methyl ester esterase: bioH (GUC22_01330).

[Biotin biosynthesis, pimeloyl-ACP/CoA => biotin (module M00123, complete in this genome)]
1. Pimeloyl-[acyl-carrier protein] => 8-Amino-7-oxononanoate. Pimeloyl-[acyl-carrier protein] + L-Alanine <=> 8-Amino-7-oxononanoate + Acyl-carrier protein + CO2 (R10124, EC 2.3.1.47). Catalysed by 8-amino-7-oxononanoate synthase: bioF (GUC22_18510).
2. New starting compound: Pimeloyl-CoA => 8-Amino-7-oxononanoate. Pimeloyl-CoA + L-Alanine <=> 8-Amino-7-oxononanoate + CoA + CO2 (R03210, EC 2.3.1.47). Catalysed by 8-amino-7-oxononanoate synthase: bioF.
3. 8-Amino-7-oxononanoate => 7,8-Diaminononanoate. S-Adenosyl-L-methionine + 8-Amino-7-oxononanoate <=> S-Adenosyl-4-methylthio-2-oxobutanoate + 7,8-Diaminononanoate (R03231, EC 2.6.1.62). Catalysed by adenosylmethionine---8-amino-7-oxononanoate aminotransferase: bioA (GUC22_18520).
4. 7,8-Diaminononanoate => Dethiobiotin. ATP + 7,8-Diaminononanoate + CO2 <=> ADP + Orthophosphate + Dethiobiotin (R03182, EC 6.3.3.3). Catalysed by dethiobiotin synthetase: bioD (GUC22_11955), bioD (GUC22_18500).
5. Dethiobiotin => Biotin. Dethiobiotin + Sulfur donor + 2 S-Adenosyl-L-methionine + 2 e- + 2 H+ <=> Biotin + 2 L-Methionine + 2 5'-Deoxyadenosine (R01078, EC 2.8.1.6). Catalysed by biotin synthase: bioB (GUC22_18515).

[Further reactions]
* 8-Amino-7-(carboxyamino)nonanoate => Dethiobiotin. 8-Amino-7-(carboxyamino)nonanoate + ATP <=> Dethiobiotin + ADP + Orthophosphate (R12934, EC 6.3.3.3). Catalysed by dethiobiotin synthetase: bioD.
* Biotin => Biotinyl-5'-AMP. ATP + Biotin <=> Diphosphate + Biotinyl-5'-AMP (R01074, EC 6.3.4.15). Catalysed by BirA family transcriptional regulator, biotin operon repressor / biotin---[acetyl-CoA-carboxylase] ligase: birA (GUC22_25795).
* Biotinyl-5'-AMP => Holo-[carboxylase]. Biotinyl-5'-AMP + Apo-[carboxylase] <=> AMP + Holo-[carboxylase] (R05145, EC 6.3.4.15). Catalysed by BirA family transcriptional regulator, biotin operon repressor / biotin---[acetyl-CoA-carboxylase] ligase: birA.

[Modules complete in this genome]
* Biotin biosynthesis, pimeloyl-ACP/CoA => biotin (M00123)
* Pimeloyl-ACP biosynthesis, BioC-BioH pathway, malonyl-ACP => pimeloyl-ACP (M00572)
